Pathway: Biosynthesis of cofactors - Candidatus Contubernalis alkaliaceticus
KEGG pathway calk01240
Organism: Candidatus Contubernalis alkaliaceticus (Prokaryotes > Bacteria > other Bacillota > Contubernalis)
Genes are placed on KEGG's reference pathway by orthology. The organism may not use every step.
Class: Pathway map

NAD biosynthesis, aspartate => quinolinate => NAD (module M00115, complete in this genome):
1. L-Aspartate => Iminoaspartate. L-Aspartate + Oxygen <=> Iminoaspartate + Hydrogen peroxide (R00481, EC 1.4.3.16). Catalysed by L-aspartate oxidase: nadB (HUE98_15710).
2. Iminoaspartate => Quinolinate. Quinolinate + 2 H2O + Orthophosphate <=> Iminoaspartate + Glycerone phosphate (R04292, EC 2.5.1.72). Catalysed by quinolinate synthase: nadA (HUE98_15715).
3. Quinolinate => Nicotinate D-ribonucleotide. Nicotinate D-ribonucleotide + Diphosphate + CO2 <=> Quinolinate + 5-Phospho-alpha-D-ribose 1-diphosphate (R03348, EC 2.4.2.19). Catalysed by nicotinate-nucleotide pyrophosphorylase (carboxylating): nadC (HUE98_15705).
4. Nicotinate D-ribonucleotide => Deamino-NAD+. ATP + Nicotinate D-ribonucleotide <=> Diphosphate + Deamino-NAD+ (R03005, EC 2.7.7.18). Catalysed by nicotinate-nucleotide adenylyltransferase: HUE98_15275.
5. Deamino-NAD+ => NAD+. ATP + Deamino-NAD+ + Ammonia <=> AMP + Diphosphate + NAD+ (R00189, EC 6.3.1.5). Catalysed by NAD+ synthase: nadE (HUE98_11260). Alternatively: ATP + Deamino-NAD+ + L-Glutamine + H2O <=> AMP + Diphosphate + NAD+ + L-Glutamate (R00257, EC 6.3.5.1). Catalysed by NAD+ synthase (glutamine-hydrolysing): HUE98_14830.

Pyrimidine ribonucleotide biosynthesis, UMP => UDP/UTP,CDP/CTP (module M00052, complete in this genome):
1. UMP <=> UDP. ATP + UMP <=> ADP + UDP (R00158, EC 2.7.4.22). Catalysed by uridylate kinase: HUE98_06785.
2. UDP <=> UTP. ATP + UDP <=> ADP + UTP (R00156, EC 2.7.4.6). Catalysed by nucleoside-diphosphate kinase: ndk (HUE98_10245).
3. UTP => CTP. ATP + UTP + Ammonia <=> ADP + Orthophosphate + CTP (R00571, EC 6.3.4.2). Catalysed by CTP synthase: HUE98_17360. Alternatively: ATP + UTP + L-Glutamine + H2O <=> ADP + Orthophosphate + CTP + L-Glutamate (R00573, EC 6.3.4.2). Catalysed by CTP synthase: HUE98_17360.
4. CTP <=> CDP. ATP + CDP <=> ADP + CTP (R00570, EC 2.7.4.6). Catalysed by nucleoside-diphosphate kinase: ndk.

Pantothenate biosynthesis, valine/L-aspartate => pantothenate (module M00119, complete in this genome):
1. L-Valine <=> 3-Methyl-2-oxobutanoic acid. L-Valine + 2-Oxoglutarate <=> 3-Methyl-2-oxobutanoic acid + L-Glutamate (R01214, EC 2.6.1.42). Catalysed by branched-chain amino acid aminotransferase: ilvE (HUE98_00045).
2. 3-Methyl-2-oxobutanoic acid => 2-Dehydropantoate. 5,10-Methylenetetrahydrofolate + 3-Methyl-2-oxobutanoic acid + H2O <=> Tetrahydrofolate + 2-Dehydropantoate (R01226, EC 2.1.2.11). Catalysed by 3-methyl-2-oxobutanoate hydroxymethyltransferase: panB (HUE98_06715).
3. 2-Dehydropantoate => (R)-Pantoate. (R)-Pantoate + NADP+ <=> 2-Dehydropantoate + NADPH + H+ (R02472, EC 1.1.1.169). Catalysed by 2-dehydropantoate 2-reductase: HUE98_03090.
4. New starting compound: L-Aspartate => beta-Alanine. L-Aspartate <=> beta-Alanine + CO2 (R00489, EC 4.1.1.11). Catalysed by aspartate 1-decarboxylase: HUE98_06725.
5. (R)-Pantoate + beta-Alanine => Pantothenate. ATP + (R)-Pantoate + beta-Alanine <=> AMP + Diphosphate + Pantothenate (R02473, EC 6.3.2.1). Catalysed by pantoate--beta-alanine ligase: HUE98_06720.

Coenzyme A biosynthesis, pantothenate => CoA (module M00120, complete in this genome):
1. Pantothenate => D-4'-Phosphopantothenate. ATP + Pantothenate <=> ADP + D-4'-Phosphopantothenate (R03018, EC 2.7.1.33). Catalysed by type III pantothenate kinase: HUE98_00660.
2. D-4'-Phosphopantothenate => (R)-4'-Phosphopantothenoyl-L-cysteine. CTP + D-4'-Phosphopantothenate + L-Cysteine <=> CMP + Diphosphate + (R)-4'-Phosphopantothenoyl-L-cysteine (R04231, EC 6.3.2.5). Catalysed by phosphopantothenoylcysteine decarboxylase / phosphopantothenate---cysteine ligase: coaBC (HUE98_12195).
3. (R)-4'-Phosphopantothenoyl-L-cysteine => Pantetheine 4'-phosphate. (R)-4'-Phosphopantothenoyl-L-cysteine <=> Pantetheine 4'-phosphate + CO2 (R03269, EC 4.1.1.36). Catalysed by phosphopantothenoylcysteine decarboxylase / phosphopantothenate---cysteine ligase: coaBC.
4. Pantetheine 4'-phosphate => Dephospho-CoA. ATP + Pantetheine 4'-phosphate <=> Diphosphate + Dephospho-CoA (R03035, EC 2.7.7.3). Catalysed by pantetheine-phosphate adenylyltransferase: coaD (HUE98_12045).
5. Dephospho-CoA => CoA. ATP + Dephospho-CoA <=> ADP + CoA (R00130, EC 2.7.1.24). Catalysed by dephospho-CoA kinase: HUE98_05550.

Adenine ribonucleotide biosynthesis, IMP => ADP,ATP (module M00049, complete in this genome):
1. IMP => N6-(1,2-Dicarboxyethyl)-AMP. GTP + IMP + L-Aspartate <=> GDP + Orthophosphate + N6-(1,2-Dicarboxyethyl)-AMP (R01135, EC 6.3.4.4). Catalysed by adenylosuccinate synthase: HUE98_17450.
2. N6-(1,2-Dicarboxyethyl)-AMP => AMP. N6-(1,2-Dicarboxyethyl)-AMP <=> Fumarate + AMP (R01083, EC 4.3.2.2). Catalysed by adenylosuccinate lyase: purB (HUE98_05080).
3. AMP => ADP. ATP + AMP <=> 2 ADP (R00127, EC 2.7.4.3). Catalysed by adenylate kinase: HUE98_17500.
4. ADP => ATP. ATP + NDP <=> ADP + Nucleoside triphosphate (R00331, EC 2.7.4.6). Catalysed by nucleoside-diphosphate kinase: ndk.

C1-unit interconversion, prokaryotes (module M00140, complete in this genome):
1. Tetrahydrofolate => 5,10-Methylenetetrahydrofolate. 5,10-Methylenetetrahydrofolate + Glycine + H2O <=> Tetrahydrofolate + L-Serine (R00945, EC 2.1.2.1). Catalysed by glycine hydroxymethyltransferase: HUE98_17220.
2. 5,10-Methylenetetrahydrofolate <=> 5,10-Methenyltetrahydrofolate. 5,10-Methylenetetrahydrofolate + NADP+ <=> 5,10-Methenyltetrahydrofolate + NADPH (R01220, EC 1.5.1.5). Catalysed by methylenetetrahydrofolate dehydrogenase (NADP+) / methenyltetrahydrofolate cyclohydrolase: HUE98_10805, HUE98_10815.
3. 5,10-Methenyltetrahydrofolate <=> 10-Formyltetrahydrofolate. 5,10-Methenyltetrahydrofolate + H2O <=> 10-Formyltetrahydrofolate + H+ (R01655, EC 3.5.4.9). Catalysed by methylenetetrahydrofolate dehydrogenase (NADP+) / methenyltetrahydrofolate cyclohydrolase: HUE98_10805, HUE98_10815; methenyltetrahydrofolate cyclohydrolase: HUE98_10810.
4. 10-Formyltetrahydrofolate => Tetrahydrofolate. Tetrahydrofolate + Formate + ATP <=> ADP + Orthophosphate + 10-Formyltetrahydrofolate (R00943, EC 6.3.4.3). Catalysed by formate--tetrahydrofolate ligase: HUE98_00650.

Lipoic acid biosynthesis, plants and bacteria, octanoyl-ACP => dihydrolipoyl-E2/H (module M00881, complete in this genome):
1. Octanoyl-[acp] => [Lipoyl-carrier protein E2]-N6-octanoyl-L-lysine. Octanoyl-[acp] + Lipoyl-carrier protein E2 <=> [Lipoyl-carrier protein E2]-N6-octanoyl-L-lysine + Acyl-carrier protein (R12427, EC 2.3.1.181). Catalysed by lipoyl(octanoyl) transferase: lipB (HUE98_15780).
2. [Lipoyl-carrier protein E2]-N6-octanoyl-L-lysine => Enzyme N6-(dihydrolipoyl)lysine. [Lipoyl-carrier protein E2]-N6-octanoyl-L-lysine + [Fe-S] cluster scaffold protein carrying a [4Fe-4S]2+ cluster + 2 S-Adenosyl-L-methionine + 2 Reduced [2Fe-2S] ferredoxin + 8 H+ <=> Enzyme N6-(dihydrolipoyl)lysine + [Fe-S] cluster scaffold protein + 2 Hydrogen sulfide + 4 Fe2+ + 2 L-Methionine + 2 5'-Deoxyadenosine + 2 Oxidized [2Fe-2S] ferredoxin (R12423, EC 2.8.1.8). Catalysed by lipoyl synthase: lipA (HUE98_05470).
3. From the substrate of step 1: Octanoyl-[acp] => [Glycine cleavage system H]-N6-octanoyl-L-lysine. Octanoyl-[acp] + Glycine cleavage system H <=> [Glycine cleavage system H]-N6-octanoyl-L-lysine + Acyl-carrier protein (R12428, EC 2.3.1.181). Catalysed by lipoyl(octanoyl) transferase: lipB.
4. [Glycine cleavage system H]-N6-octanoyl-L-lysine => Dihydrolipoylprotein. [Glycine cleavage system H]-N6-octanoyl-L-lysine + [Fe-S] cluster scaffold protein carrying a [4Fe-4S]2+ cluster + 2 S-Adenosyl-L-methionine + 2 Reduced [2Fe-2S] ferredoxin + 8 H+ <=> Dihydrolipoylprotein + [Fe-S] cluster scaffold protein + 2 Hydrogen sulfide + 4 Fe2+ + 2 L-Methionine + 2 5'-Deoxyadenosine + 2 Oxidized [2Fe-2S] ferredoxin (R12424, EC 2.8.1.8). Catalysed by lipoyl synthase: lipA.

Heme biosynthesis, archaea, siroheme => heme (module M00847, complete in this genome):
1. Siroheme => 12,18-Didecarboxysiroheme. Siroheme <=> 12,18-Didecarboxysiroheme + 2 CO2 (R12000, EC 4.1.1.111). Catalysed by siroheme decarboxylase: HUE98_13065, HUE98_13070.
2. 12,18-Didecarboxysiroheme <=> Fe-coproporphyrin III (R12001). Catalysed by Fe-coproporphyrin III synthase: nirJ1 (HUE98_13085).
3. Fe-coproporphyrin III => Heme. Fe-coproporphyrin III + 2 S-Adenosyl-L-methionine <=> Heme + 2 CO2 + 2 5'-Deoxyadenosine + 2 L-Methionine (R12002, EC 1.3.98.6). Catalysed by AdoMet-dependent heme synthase: nirJ2 (HUE98_13075).

Cobalamin biosynthesis, anaerobic, uroporphyrinogen III => sirohydrochlorin => cobyrinate a,c-diamide (module M00924, partly present):
1. Uroporphyrinogen III => Precorrin 2. 2 S-Adenosyl-L-methionine + Uroporphyrinogen III <=> 2 S-Adenosyl-L-homocysteine + Precorrin 2 (R03194, EC 2.1.1.107). Catalysed by uroporphyrinogen III methyltransferase / synthase: cobA (HUE98_13090).
2. Precorrin 2 => Sirohydrochlorin. Precorrin 2 + NAD+ <=> Sirohydrochlorin + NADH + H+ (R03947, EC 1.3.1.76). Catalysed by precorrin-2 dehydrogenase: HUE98_13100.
3. Sirohydrochlorin => Cobalt-sirohydrochlorin. Reaction R05807. No gene is listed for this step.
4. Cobalt-sirohydrochlorin => Cobalt-factor III. Cobalt-sirohydrochlorin + S-Adenosyl-L-methionine <=> Cobalt-factor III + S-Adenosyl-L-homocysteine (R05808, EC 2.1.1.151). Catalysed by precorrin-2/cobalt-factor-2 C20-methyltransferase: HUE98_09270, cobI (HUE98_10550).
5. Cobalt-factor III => Cobalt-precorrin 4. S-Adenosyl-L-methionine + Cobalt-factor III + Reduced acceptor <=> S-Adenosyl-L-homocysteine + Cobalt-precorrin 4 + Acceptor (R11580, EC 2.1.1.272). Catalysed by precorrin-3B C17-methyltransferase / cobalt-factor III methyltransferase: cobJ (HUE98_10535).
6. Cobalt-precorrin 4 => Cobalt-precorrin 5A. Cobalt-precorrin 4 + S-Adenosyl-L-methionine <=> Cobalt-precorrin 5A + S-Adenosyl-L-homocysteine (R05810, EC 2.1.1.271). Catalysed by precorrin-4/cobalt-precorrin-4 C11-methyltransferase: cobM (HUE98_10545).
7. Cobalt-precorrin 5A => Cobalt-precorrin 5B. Cobalt-precorrin 5A + H2O <=> Cobalt-precorrin 5B + Acetaldehyde (R07772, EC 3.7.1.12). Catalysed by cobalt-precorrin 5A hydrolase: HUE98_10540.
8. Cobalt-precorrin 5B => Cobalt-precorrin 6. Cobalt-precorrin 5B + S-Adenosyl-L-methionine <=> Cobalt-precorrin 6 + S-Adenosyl-L-homocysteine (R07773, EC 2.1.1.195). Catalysed by cobalt-precorrin-5B (C1)-methyltransferase: cbiD (HUE98_10565).
9. Cobalt-precorrin 6 => Cobalt-dihydro-precorrin 6. Cobalt-precorrin 6 + NADH + H+ <=> Cobalt-dihydro-precorrin 6 + NAD+ (R05812, EC 1.3.1.106). Catalysed by precorrin-6A/cobalt-precorrin-6A reductase: cobK (HUE98_10530).
10. Cobalt-dihydro-precorrin 6 => Cobalt-precorrin 7. Reaction R07774. No gene is listed for this step.
11. Cobalt-precorrin 7 => Cobalt-precorrin 8. Cobalt-precorrin 7 + S-Adenosyl-L-methionine <=> Cobalt-precorrin 8 + S-Adenosyl-L-homocysteine (R07775, EC 2.1.1.289). Catalysed by cobalt-precorrin-7 (C5)-methyltransferase: cbiE (HUE98_10560).
12. Cobalt-precorrin 8 <=> Cobyrinate (R05814, EC 5.4.99.60). Catalysed by precorrin-8X/cobalt-precorrin-8 methylmutase: HUE98_10520.
13. Cobyrinate => Cob(II)yrinate a,c diamide. Cobyrinate + 2 L-Glutamine + 2 ATP + 2 H2O <=> Cob(II)yrinate a,c diamide + 2 L-Glutamate + 2 ADP + 2 Orthophosphate (R05815, EC 6.3.5.11). Catalysed by cobyrinic acid a,c-diamide synthase: HUE98_10515.

Cobalamin biosynthesis, cobyrinate a,c-diamide => cobalamin (module M00122, partly present):
1. Cob(II)yrinate a,c diamide => Adenosyl cobyrinate a,c diamide. 2 ATP + 2 Cob(II)yrinate a,c diamide + [Reduced NADPH---hemoprotein reductase] <=> 2 Triphosphate + 2 Adenosyl cobyrinate a,c diamide + [Oxidized NADPH---hemoprotein reductase] (R12184, EC 2.5.1.17). Catalysed by cob(I)alamin adenosyltransferase: HUE98_05370, HUE98_13730.
2. Adenosyl cobyrinate a,c diamide => Adenosyl cobyrinate hexaamide. Adenosyl cobyrinate a,c diamide + 4 L-Glutamine + 4 ATP + 4 H2O <=> Adenosyl cobyrinate hexaamide + 4 L-Glutamate + 4 Orthophosphate + 4 ADP (R05225, EC 6.3.5.10). Catalysed by adenosylcobyric acid synthase: HUE98_10570, HUE98_10575.
3. Adenosyl cobyrinate hexaamide => Adenosyl cobinamide. ATP + Adenosyl cobyrinate hexaamide + (R)-1-Aminopropan-2-ol <=> ADP + Orthophosphate + Adenosyl cobinamide (R07302, EC 6.3.1.10). Catalysed by adenosylcobinamide-phosphate synthase: cobD (HUE98_10505).
4. Adenosyl cobinamide => Adenosyl cobinamide phosphate. Adenosyl cobinamide + ATP <=> Adenosyl cobinamide phosphate + ADP (R05221, EC 2.7.1.156). Catalysed by adenosylcobinamide kinase / adenosylcobinamide-phosphate guanylyltransferase: cobU (HUE98_10510). Alternatively: Adenosyl cobinamide + GTP <=> Adenosyl cobinamide phosphate + GDP (R06558, EC 2.7.1.156). Catalysed by adenosylcobinamide kinase / adenosylcobinamide-phosphate guanylyltransferase: cobU.
- Alternative to steps 3-4: Adenosyl cobyrinate hexaamide => Adenosyl cobinamide phosphate. Adenosyl cobyrinate hexaamide + D-1-Aminopropan-2-ol O-phosphate + ATP <=> Adenosyl cobinamide phosphate + ADP + Orthophosphate (R06529, EC 6.3.1.10). Catalysed by adenosylcobinamide-phosphate synthase: cobD.
5. Adenosyl cobinamide phosphate => Adenosine-GDP-cobinamide. Adenosyl cobinamide phosphate + GTP <=> Adenosine-GDP-cobinamide + Diphosphate (R05222, EC 2.7.7.62). Catalysed by adenosylcobinamide kinase / adenosylcobinamide-phosphate guanylyltransferase: cobU.
6. New starting compound: Dimethylbenzimidazole => N1-(5-Phospho-alpha-D-ribosyl)-5,6-dimethylbenzimidazole. Nicotinate D-ribonucleotide + Dimethylbenzimidazole <=> Nicotinate + N1-(5-Phospho-alpha-D-ribosyl)-5,6-dimethylbenzimidazole + H+ (R04148, EC 2.4.2.21). Catalysed by nicotinate-nucleotide--dimethylbenzimidazole phosphoribosyltransferase: cobT (HUE98_14105).
7. N1-(5-Phospho-alpha-D-ribosyl)-5,6-dimethylbenzimidazole => alpha-Ribazole. Reaction R04594. No gene is listed for this step.
8. Adenosine-GDP-cobinamide + alpha-Ribazole => Cobamide coenzyme. Cobamide coenzyme + GMP <=> Adenosine-GDP-cobinamide + alpha-Ribazole (R05223, EC 2.7.8.26). Catalysed by adenosylcobinamide-GDP ribazoletransferase: cobS (HUE98_10500).

Riboflavin biosynthesis, plants and bacteria, GTP => riboflavin/FMN/FAD (module M00125, partly present):
1. GTP => 2,5-Diamino-6-(5-phospho-D-ribosylamino)pyrimidin-4(3H)-one. GTP + 4 H2O <=> Formate + 2,5-Diamino-6-(5-phospho-D-ribosylamino)pyrimidin-4(3H)-one + 2 Orthophosphate (R00425, EC 3.5.4.25). Catalysed by 3,4-dihydroxy 2-butanone 4-phosphate synthase / GTP cyclohydrolase II: HUE98_12130.
2. 2,5-Diamino-6-(5-phospho-D-ribosylamino)pyrimidin-4(3H)-one => 5-Amino-6-(5'-phosphoribosylamino)uracil. 2,5-Diamino-6-(5-phospho-D-ribosylamino)pyrimidin-4(3H)-one + H2O <=> 5-Amino-6-(5'-phosphoribosylamino)uracil + Ammonia (R03459, EC 3.5.4.26). Catalysed by diaminohydroxyphosphoribosylaminopyrimidine deaminase / 5-amino-6-(5-phosphoribosylamino)uracil reductase: ribD (HUE98_12140).
3. 5-Amino-6-(5'-phosphoribosylamino)uracil => 5-Amino-6-(5'-phospho-D-ribitylamino)uracil. 5-Amino-6-(5'-phospho-D-ribitylamino)uracil + NADP+ <=> 5-Amino-6-(5'-phosphoribosylamino)uracil + NADPH + H+ (R03458, EC 1.1.1.193). Catalysed by diaminohydroxyphosphoribosylaminopyrimidine deaminase / 5-amino-6-(5-phosphoribosylamino)uracil reductase: ribD.
4. 5-Amino-6-(5'-phospho-D-ribitylamino)uracil => 5-Amino-6-(1-D-ribitylamino)uracil. Reaction R07280. No gene is listed for this step.
5. New starting compound: D-Ribulose 5-phosphate => L-3,4-Dihydroxybutan-2-one 4-phosphate. D-Ribulose 5-phosphate <=> L-3,4-Dihydroxybutan-2-one 4-phosphate + Formate (R07281, EC 4.1.99.12). Catalysed by 3,4-dihydroxy 2-butanone 4-phosphate synthase / GTP cyclohydrolase II: HUE98_12130.
6. 5-Amino-6-(1-D-ribitylamino)uracil + L-3,4-Dihydroxybutan-2-one 4-phosphate => 6,7-Dimethyl-8-(D-ribityl)lumazine. 5-Amino-6-(1-D-ribitylamino)uracil + L-3,4-Dihydroxybutan-2-one 4-phosphate <=> 6,7-Dimethyl-8-(D-ribityl)lumazine + 2 H2O + Orthophosphate (R04457, EC 2.5.1.78). Catalysed by 6,7-dimethyl-8-ribityllumazine synthase: HUE98_12125.
7. 6,7-Dimethyl-8-(D-ribityl)lumazine => Riboflavin. 2 6,7-Dimethyl-8-(D-ribityl)lumazine <=> Riboflavin + 5-Amino-6-(1-D-ribitylamino)uracil (R00066, EC 2.5.1.9). Catalysed by riboflavin synthase: HUE98_12135.
8. Riboflavin => FMN. ATP + Riboflavin <=> ADP + FMN (R00549, EC 2.7.1.26). Catalysed by riboflavin kinase / FMN adenylyltransferase: HUE98_06865.
9. FMN => FAD. ATP + FMN <=> Diphosphate + FAD (R00161, EC 2.7.7.2). Catalysed by riboflavin kinase / FMN adenylyltransferase: HUE98_06865.

Heme biosynthesis, plants and bacteria, glutamate => heme (module M00121, partly present):
1. L-Glutamate => L-Glutamyl-tRNA(Glu). tRNA(Glu) + L-Glutamate + ATP <=> L-Glutamyl-tRNA(Glu) + Diphosphate + AMP (R05578, EC 6.1.1.24). Catalysed by nondiscriminating glutamyl-tRNA synthetase: HUE98_15430.
2. L-Glutamyl-tRNA(Glu) => (S)-4-Amino-5-oxopentanoate. L-Glutamyl-tRNA(Glu) + NADPH + H+ <=> (S)-4-Amino-5-oxopentanoate + tRNA(Glu) + NADP+ (R04109, EC 1.2.1.70). Catalysed by glutamyl-tRNA reductase: HUE98_13105.
3. (S)-4-Amino-5-oxopentanoate => 5-Aminolevulinate. 5-Aminolevulinate <=> (S)-4-Amino-5-oxopentanoate (R02272, EC 5.4.3.8). Catalysed by glutamate-1-semialdehyde 2,1-aminomutase: hemL (HUE98_13060).
4. 5-Aminolevulinate => Porphobilinogen. 2 5-Aminolevulinate <=> Porphobilinogen + 2 H2O (R00036, EC 4.2.1.24). Catalysed by porphobilinogen synthase: hemB (HUE98_13080).
5. Porphobilinogen => Hydroxymethylbilane. 4 Porphobilinogen + H2O <=> Hydroxymethylbilane + 4 Ammonia (R00084, EC 2.5.1.61). Catalysed by hydroxymethylbilane synthase: hemC (HUE98_13095).
6. Hydroxymethylbilane => Uroporphyrinogen III. Hydroxymethylbilane <=> Uroporphyrinogen III + H2O (R03165, EC 4.2.1.75). Catalysed by uroporphyrinogen III methyltransferase / synthase: cobA.
7. Uroporphyrinogen III => Coproporphyrinogen III. Uroporphyrinogen III <=> Coproporphyrinogen III + 4 CO2 (R03197, EC 4.1.1.37). Catalysed by uroporphyrinogen decarboxylase: HUE98_01320, HUE98_01355, HUE98_01430, HUE98_01440, HUE98_01455, HUE98_05500.
8. Coproporphyrinogen III => Protoporphyrinogen IX. Reaction R03220 or R06895. No gene is listed for this step.
9. Protoporphyrinogen IX => Protoporphyrin. Protoporphyrinogen IX + 3 Quinone <=> Protoporphyrin + 3 Hydroquinone (R09489, EC 1.3.5.3). Catalysed by menaquinone-dependent protoporphyrinogen oxidase: HUE98_08570.
10. Protoporphyrin => Heme. Reaction R00310. No gene is listed for this step.

Cobalamin biosynthesis, aerobic, uroporphyrinogen III => precorrin 2 => cobyrinate a,c-diamide (module M00925, partly present):
1. Uroporphyrinogen III => Precorrin 2. Reaction R03194 (cobA), as in step 1 of module M00924.
2. Precorrin 2 => Precorrin 3A. S-Adenosyl-L-methionine + Precorrin 2 <=> S-Adenosyl-L-homocysteine + Precorrin 3A + H+ (R03948, EC 2.1.1.130). Catalysed by precorrin-2/cobalt-factor-2 C20-methyltransferase: HUE98_09270, cobI.
3. Precorrin 3A => Precorrin 3B. Reaction R05217. No gene is listed for this step.
4. Precorrin 3B => Precorrin 4. S-Adenosyl-L-methionine + Precorrin 3B <=> S-Adenosyl-L-homocysteine + Precorrin 4 (R05180, EC 2.1.1.131). Catalysed by precorrin-3B C17-methyltransferase / cobalt-factor III methyltransferase: cobJ.
5. Precorrin 4 => Precorrin 5. S-Adenosyl-L-methionine + Precorrin 4 <=> S-Adenosyl-L-homocysteine + Precorrin 5 (R05181, EC 2.1.1.133). Catalysed by precorrin-4/cobalt-precorrin-4 C11-methyltransferase: cobM.
6. Precorrin 5 => Precorrin 6X. Reaction R05219. No gene is listed for this step.
7. Precorrin 6X => Precorrin 6Y. Precorrin 6Y + NADP+ <=> Precorrin 6X + NADPH + H+ (R05150, EC 1.3.1.54). Catalysed by precorrin-6A/cobalt-precorrin-6A reductase: cobK.
8. Precorrin 6Y => Precorrin 8X. Reaction R05149. No gene is listed for this step.
9. Precorrin 8X <=> Hydrogenobyrinate (R05177, EC 5.4.99.61). Catalysed by precorrin-8X/cobalt-precorrin-8 methylmutase: HUE98_10520.
10. Hydrogenobyrinate => Hydrogenobyrinate a,c diamide. Hydrogenobyrinate + 2 L-Glutamine + 2 ATP + 2 H2O <=> Hydrogenobyrinate a,c diamide + 2 Orthophosphate + 2 L-Glutamate + 2 ADP (R05224, EC 6.3.5.9). Catalysed by cobyrinic acid a,c-diamide synthase: HUE98_10515.
11. Hydrogenobyrinate a,c diamide => Cob(II)yrinate a,c diamide. Hydrogenobyrinate a,c diamide + Cobalt ion + ATP + H2O <=> Cob(II)yrinate a,c diamide + Orthophosphate + ADP + H+ (R05227, EC 6.6.1.2). Catalysed by cobaltochelatase CobN: HUE98_13760, cobN (HUE98_13765).

De novo pyrimidine biosynthesis, glutamine (+ PRPP) => UMP (module M00051, partly present):
1. L-Glutamine => Carbamoyl phosphate. 2 ATP + L-Glutamine + HCO3- + H2O <=> 2 ADP + Orthophosphate + L-Glutamate + Carbamoyl phosphate (R00575, EC 6.3.5.5). Catalysed by carbamoyl-phosphate synthase large subunit: carB (HUE98_04935), carB (HUE98_15495), HUE98_16945; carbamoyl-phosphate synthase small subunit: carA (HUE98_07240), carA (HUE98_15500).
2. Carbamoyl phosphate => N-Carbamoyl-L-aspartate. Carbamoyl phosphate + L-Aspartate <=> Orthophosphate + N-Carbamoyl-L-aspartate (R01397, EC 2.1.3.2). Catalysed by aspartate carbamoyltransferase catalytic subunit: HUE98_15510.
3. N-Carbamoyl-L-aspartate => (S)-Dihydroorotate. (S)-Dihydroorotate + H2O <=> N-Carbamoyl-L-aspartate (R01993, EC 3.5.2.3). Catalysed by dihydroorotase: HUE98_15505.
4. (S)-Dihydroorotate => Orotate. (S)-Dihydroorotate + NAD+ <=> Orotate + H+ + NADH (R01869, EC 1.3.1.14). Catalysed by dihydroorotate dehydrogenase electron transfer subunit: HUE98_15490; dihydroorotate dehydrogenase (NAD+) catalytic subunit: HUE98_15485.
5. Orotate + 5-Phospho-alpha-D-ribose 1-diphosphate => Orotidine 5'-phosphate. Orotidine 5'-phosphate + Diphosphate <=> Orotate + 5-Phospho-alpha-D-ribose 1-diphosphate (R01870, EC 2.4.2.10). Catalysed by orotate phosphoribosyltransferase: HUE98_15475.
6. Orotidine 5'-phosphate => UMP. Orotidine 5'-phosphate <=> UMP + CO2 (R00965, EC 4.1.1.23). Catalysed by orotidine-5'-phosphate decarboxylase: pyrF (HUE98_15480).

Pimeloyl-ACP biosynthesis, BioC-BioH pathway, malonyl-ACP => pimeloyl-ACP (module M00572, partly present):
1. Malonyl-[acyl-carrier protein] => Malonyl-[acp] methyl ester. Reaction R09543. No gene is listed for this step.
2. Malonyl-[acp] methyl ester => 3-Ketoglutaryl-[acp] methyl ester. Malonyl-[acp] methyl ester + Malonyl-[acyl-carrier protein] <=> 3-Ketoglutaryl-[acp] methyl ester + CO2 + Acyl-carrier protein (R10115, EC 2.3.1.179). Catalysed by 3-oxoacyl-[acyl-carrier-protein] synthase II: fabF (HUE98_11985).
3. 3-Ketoglutaryl-[acp] methyl ester => 3-Hydroxyglutaryl-[acp] methyl ester. 3-Ketoglutaryl-[acp] methyl ester + NADPH + H+ <=> 3-Hydroxyglutaryl-[acp] methyl ester + NADP+ (R10116, EC 1.1.1.100). Catalysed by 3-oxoacyl-[acyl-carrier protein] reductase: fabG (HUE98_11995).
4. 3-Hydroxyglutaryl-[acp] methyl ester => Enoylglutaryl-[acp] methyl ester. 3-Hydroxyglutaryl-[acp] methyl ester <=> Enoylglutaryl-[acp] methyl ester + H2O (R10117, EC 4.2.1.59). Catalysed by 3-hydroxyacyl-[acyl-carrier-protein] dehydratase: fabZ (HUE98_00855).
5. Enoylglutaryl-[acp] methyl ester => Glutaryl-[acp] methyl ester. Reaction R10118. No gene is listed for this step.
6. Glutaryl-[acp] methyl ester => 3-Ketopimeloyl-[acp] methyl ester. Glutaryl-[acp] methyl ester + Malonyl-[acyl-carrier protein] <=> 3-Ketopimeloyl-[acp] methyl ester + CO2 + Acyl-carrier protein (R10119, EC 2.3.1.179). Catalysed by 3-oxoacyl-[acyl-carrier-protein] synthase II: fabF.
7. 3-Ketopimeloyl-[acp] methyl ester => 3-Hydroxypimeloyl-[acp] methyl ester. 3-Ketopimeloyl-[acp] methyl ester + NADPH + H+ <=> 3-Hydroxypimeloyl-[acp] methyl ester + NADP+ (R10120, EC 1.1.1.100). Catalysed by 3-oxoacyl-[acyl-carrier protein] reductase: fabG.
8. 3-Hydroxypimeloyl-[acp] methyl ester => Enoylpimeloyl-[acp] methyl ester. 3-Hydroxypimeloyl-[acp] methyl ester <=> Enoylpimeloyl-[acp] methyl ester + H2O (R10121, EC 4.2.1.59). Catalysed by 3-hydroxyacyl-[acyl-carrier-protein] dehydratase: fabZ.
9. Enoylpimeloyl-[acp] methyl ester => Pimeloyl-[acyl-carrier protein] methyl ester. Reaction R10122. No gene is listed for this step.
10. Pimeloyl-[acyl-carrier protein] methyl ester => Pimeloyl-[acyl-carrier protein]. Reaction R09725. No gene is listed for this step.

Thiamine biosynthesis, archaea, AIR (+ NAD+) => TMP/TPP (module M00896, partly present):
1. Glycine + NAD+ => ADP-5-ethyl-4-methylthiazole-2-carboxylate. Reaction R12026. No gene is listed for this step.
2. ADP-5-ethyl-4-methylthiazole-2-carboxylate => 2-(2-Carboxy-4-methylthiazol-5-yl)ethyl phosphate. Reaction R10711. No gene is listed for this step.
3. New starting compound: Aminoimidazole ribotide => 4-Amino-2-methyl-5-(phosphooxymethyl)pyrimidine. Aminoimidazole ribotide + S-Adenosyl-L-methionine <=> 4-Amino-2-methyl-5-(phosphooxymethyl)pyrimidine + 5'-Deoxyadenosine + L-Methionine + Formate + CO (R03472, EC 4.1.99.17). Catalysed by phosphomethylpyrimidine synthase: thiC (HUE98_04670).
4. 4-Amino-2-methyl-5-(phosphooxymethyl)pyrimidine => 4-Amino-5-hydroxymethyl-2-methylpyrimidine diphosphate. ATP + 4-Amino-2-methyl-5-(phosphooxymethyl)pyrimidine <=> ADP + 4-Amino-5-hydroxymethyl-2-methylpyrimidine diphosphate (R04509, EC 2.7.4.7). Catalysed by hydroxymethylpyrimidine kinase / phosphomethylpyrimidine kinase / thiamine-phosphate diphosphorylase: thiD (HUE98_09900).
5. 4-Amino-5-hydroxymethyl-2-methylpyrimidine diphosphate + 2-(2-Carboxy-4-methylthiazol-5-yl)ethyl phosphate => Thiamin monophosphate. 4-Amino-5-hydroxymethyl-2-methylpyrimidine diphosphate + 2-(2-Carboxy-4-methylthiazol-5-yl)ethyl phosphate <=> Thiamin monophosphate + Diphosphate + CO2 (R10712, EC 2.5.1.3). Catalysed by thiamine-phosphate pyrophosphorylase: thiE (HUE98_09115); hydroxymethylpyrimidine kinase / phosphomethylpyrimidine kinase / thiamine-phosphate diphosphorylase: thiD.
6. Thiamin monophosphate => Thiamin diphosphate. ATP + Thiamin monophosphate <=> ADP + Thiamin diphosphate (R00617, EC 2.7.4.16). Catalysed by thiamine-monophosphate kinase: thiL (HUE98_04675).

Further reactions:
- 4-Hydroxybenzoate + all-trans-Polyprenyl diphosphate => 4-Hydroxy-3-polyprenylbenzoate. all-trans-Polyprenyl diphosphate + 4-Hydroxybenzoate <=> 4-Hydroxy-3-polyprenylbenzoate + Diphosphate (R05000, EC 2.5.1.39). Catalysed by 4-hydroxybenzoate polyprenyltransferase: HUE98_12255.
- 4-Hydroxy-3-polyprenylbenzoate => 2-Polyprenylphenol. 2-Polyprenylphenol + CO2 <=> 4-Hydroxy-3-polyprenylbenzoate (R04985, EC 4.1.1.98). Catalysed by 4-hydroxy-3-polyprenylbenzoate decarboxylase: HUE98_12260.
- 7,8-Dihydroneopterin => 6-(Hydroxymethyl)-7,8-dihydropterin. 7,8-Dihydroneopterin <=> Glycolaldehyde + 6-(Hydroxymethyl)-7,8-dihydropterin (R03504, EC 4.1.2.25). Catalysed by 7,8-dihydroneopterin aldolase/epimerase/oxygenase: folB (HUE98_13150).
- 6-(Hydroxymethyl)-7,8-dihydropterin => Dihydropteroate. 6-(Hydroxymethyl)-7,8-dihydropterin + 4-Aminobenzoate <=> Dihydropteroate + H2O (R03066, EC 2.5.1.15). Catalysed by dihydropteroate synthase: folP (HUE98_13155).
- 6-Hydroxymethyl-7,8-dihydropterin diphosphate => Dihydropteroate. 6-Hydroxymethyl-7,8-dihydropterin diphosphate + 4-Aminobenzoate <=> Diphosphate + Dihydropteroate (R03067, EC 2.5.1.15). Catalysed by dihydropteroate synthase: folP.
- Dihydropteroate => Dihydrofolate. ATP + Dihydropteroate + L-Glutamate <=> ADP + Orthophosphate + Dihydrofolate (R02237, EC 6.3.2.12, 6.3.2.17). Catalysed by dihydrofolate synthase / folylpolyglutamate synthase: HUE98_01675.
- UDP-glucose => UDP-glucuronate. UDP-glucose + H2O + 2 NAD+ <=> UDP-glucuronate + 2 NADH + 2 H+ (R00286, EC 1.1.1.22). Catalysed by UDPglucose 6-dehydrogenase: HUE98_16175.
- 2-Oxo-3-hydroxy-4-phosphobutanoate <=> O-Phospho-4-hydroxy-L-threonine. O-Phospho-4-hydroxy-L-threonine + 2-Oxoglutarate <=> 2-Oxo-3-hydroxy-4-phosphobutanoate + L-Glutamate (R05085, EC 2.6.1.52). Catalysed by phosphoserine aminotransferase: serC (HUE98_13220).
- (5-Formylfuran-3-yl)methyl phosphate => [5-(Aminomethyl)furan-3-yl]methyl phosphate. (5-Formylfuran-3-yl)methyl phosphate + L-Alanine <=> [5-(Aminomethyl)furan-3-yl]methyl phosphate + Pyruvate (R11038, EC 2.6.1.108). Catalysed by (5-formylfuran-3-yl)methyl phosphate transaminase: HUE98_09150.
- GTP => (8S)-3',8-Cyclo-7,8-dihydroguanosine 5'-triphosphate. GTP + S-Adenosyl-L-methionine + Reduced acceptor <=> (8S)-3',8-Cyclo-7,8-dihydroguanosine 5'-triphosphate + 5'-Deoxyadenosine + L-Methionine + Acceptor (R09394, EC 4.1.99.22). Catalysed by GTP 3',8-cyclase: moaA (HUE98_15535).
- (8S)-3',8-Cyclo-7,8-dihydroguanosine 5'-triphosphate => Precursor Z. (8S)-3',8-Cyclo-7,8-dihydroguanosine 5'-triphosphate + H2O <=> Precursor Z + Diphosphate (R11372, EC 4.6.1.17). Catalysed by cyclic pyranopterin monophosphate synthase: moaC (HUE98_01715).
- Adenylated molybdopterin => Molybdoenzyme molybdenum cofactor. Adenylated molybdopterin + Molybdate <=> Molybdoenzyme molybdenum cofactor + AMP + H2O (R09735, EC 2.10.1.1). Catalysed by molybdopterin molybdotransferase: HUE98_05000, HUE98_05005, HUE98_15525.
- D-Ribose 5-phosphate + D-Glyceraldehyde 3-phosphate + L-Glutamine => Pyridoxal phosphate. D-Ribose 5-phosphate + D-Glyceraldehyde 3-phosphate + L-Glutamine <=> Pyridoxal phosphate + L-Glutamate + 3 H2O + Orthophosphate (R10089, EC 4.3.3.6). Catalysed by pyridoxal 5'-phosphate synthase pdxS subunit: pdxS (HUE98_00100); pyridoxal 5'-phosphate synthase pdxT subunit: pdxT (HUE98_00105).
- Chorismate => 4-Amino-4-deoxychorismate. Chorismate + L-Glutamine <=> 4-Amino-4-deoxychorismate + L-Glutamate (R01716, EC 2.6.1.85). Catalysed by para-aminobenzoate synthetase component II: HUE98_09935; para-aminobenzoate synthetase component I: pabB (HUE98_09930).
- GTP => 7,8-Dihydroneopterin 3'-triphosphate. GTP + H2O <=> 7,8-Dihydroneopterin 3'-triphosphate + Formate (R00424, EC 3.5.4.16). Catalysed by GTP cyclohydrolase IA: folE (HUE98_13165).
- 7,8-Dihydroneopterin 3'-triphosphate => 6-Pyruvoyltetrahydropterin. 7,8-Dihydroneopterin 3'-triphosphate <=> 6-Pyruvoyltetrahydropterin + Triphosphate (R04286, EC 4.2.3.12). Catalysed by 6-pyruvoyltetrahydropterin/6-carboxytetrahydropterin synthase: queD (HUE98_09820).
- 4-Methyl-5-(2-phosphooxyethyl)thiazole + 4-Amino-5-hydroxymethyl-2-methylpyrimidine diphosphate => Thiamin monophosphate. 4-Amino-5-hydroxymethyl-2-methylpyrimidine diphosphate + 4-Methyl-5-(2-phosphooxyethyl)thiazole <=> Diphosphate + Thiamin monophosphate (R03223, EC 2.5.1.3). Catalysed by thiamine-phosphate pyrophosphorylase: thiE; hydroxymethylpyrimidine kinase / phosphomethylpyrimidine kinase / thiamine-phosphate diphosphorylase: thiD.
- NAD+ => NADP+. ATP + NAD+ <=> ADP + NADP+ (R00104, EC 2.7.1.23). Catalysed by NAD+ kinase: HUE98_10775.
- 6-Hydroxymethyl-7,8-dihydropterin diphosphate => N-[(7,8-Dihydropterin-6-yl)methyl]-4-(beta-D-ribofuranosyl)aniline 5'-phosphate. 6-Hydroxymethyl-7,8-dihydropterin diphosphate + 4-(beta-D-Ribofuranosyl)aniline 5'-phosphate <=> N-[(7,8-Dihydropterin-6-yl)methyl]-4-(beta-D-ribofuranosyl)aniline 5'-phosphate + Diphosphate (R10339, EC 2.5.1.105). Catalysed by 7,8-dihydropterin-6-yl-methyl-4-(beta-D-ribofuranosyl)aminobenzene 5'-phosphate synthase: HUE98_09870.
- Tetrahydrofolate <=> THF-L-glutamate. ATP + Tetrahydrofolate + L-Glutamate <=> ADP + Orthophosphate + THF-L-glutamate (R00942, EC 6.3.2.17). Catalysed by dihydrofolate synthase / folylpolyglutamate synthase: HUE98_01675.
- UDP-glucuronate <=> UDP-D-galacturonate (R01385, EC 5.1.3.6). Catalysed by UDP-glucuronate 4-epimerase: HUE98_16365.
- 4-Amino-5-hydroxymethyl-2-methylpyrimidine => 4-Amino-2-methyl-5-(phosphooxymethyl)pyrimidine. ATP + 4-Amino-5-hydroxymethyl-2-methylpyrimidine <=> ADP + 4-Amino-2-methyl-5-(phosphooxymethyl)pyrimidine (R03471, EC 2.7.1.49). Catalysed by hydroxymethylpyrimidine kinase / phosphomethylpyrimidine kinase / thiamine-phosphate diphosphorylase: thiD.
- 5-(2-Hydroxyethyl)-4-methylthiazole => 4-Methyl-5-(2-phosphooxyethyl)thiazole. ATP + 5-(2-Hydroxyethyl)-4-methylthiazole <=> ADP + 4-Methyl-5-(2-phosphooxyethyl)thiazole (R04448, EC 2.7.1.50). Catalysed by hydroxyethylthiazole kinase: thiM (HUE98_04410).
- Enzyme N6-(dihydrolipoyl)lysine <=> Enzyme N6-(lipoyl)lysine. Enzyme N6-(dihydrolipoyl)lysine + NAD+ <=> Enzyme N6-(lipoyl)lysine + NADH + H+ (R07618, EC 1.8.1.4). Catalysed by dihydrolipoyl dehydrogenase: lpdA (HUE98_05475).
- L-Methionine => S-Adenosyl-L-methionine. Orthophosphate + Diphosphate + S-Adenosyl-L-methionine <=> ATP + L-Methionine + H2O (R00177, EC 2.5.1.6). Catalysed by S-adenosylmethionine synthetase: HUE98_00865.
- Nicotinate => Nicotinate D-ribonucleotide. Nicotinate D-ribonucleotide + Diphosphate + ADP + Orthophosphate <=> Nicotinate + 5-Phospho-alpha-D-ribose 1-diphosphate + ATP + H2O + H+ (R01724, EC 6.3.4.21). Catalysed by nicotinate phosphoribosyltransferase: HUE98_04450.
- Cob(I)alamin => Cobamide coenzyme. ATP + Cob(I)alamin <=> Triphosphate + Cobamide coenzyme (R01492, EC 2.5.1.17). Catalysed by cob(I)alamin adenosyltransferase: HUE98_05370, HUE98_13730.
- L-Cysteine => [Enzyme]-S-sulfanylcysteine. [Enzyme]-cysteine + L-Cysteine <=> [Enzyme]-S-sulfanylcysteine + L-Alanine (R07460, EC 2.8.1.7). Catalysed by cysteine desulfurase: nifS (HUE98_04560), nifS (HUE98_17260).
- THF-polyglutamate <=> THF-polyglutamate. ATP + THF-polyglutamate(n) + L-Glutamate <=> ADP + Orthophosphate + THF-polyglutamate(n+1) (R04241, EC 6.3.2.17). Catalysed by dihydrofolate synthase / folylpolyglutamate synthase: HUE98_01675.

Other genes on the map:
- folK (HUE98_13145): 2-amino-4-hydroxy-6-hydroxymethyldihydropteridine diphosphokinase [K00950; EC 2.7.6.3]

Modules complete in this genome:
- Adenine ribonucleotide biosynthesis, IMP => ADP,ATP (M00049)
- Pyrimidine ribonucleotide biosynthesis, UMP => UDP/UTP,CDP/CTP (M00052)
- C1-unit interconversion, prokaryotes (M00140)
- NAD biosynthesis, aspartate => quinolinate => NAD (M00115)
- Pantothenate biosynthesis, valine/L-aspartate => pantothenate (M00119)
- Coenzyme A biosynthesis, pantothenate => CoA (M00120)
- Heme biosynthesis, archaea, siroheme => heme (M00847)
- Lipoic acid biosynthesis, plants and bacteria, octanoyl-ACP => dihydrolipoyl-E2/H (M00881)
- Pyridoxal phosphate biosynthesis, R5P + glyceraldehyde-3P + glutamine => pyridoxal-P (M00916)
